Sulfur metabolism in Corynebacterium urealyticum DSM 7111
Subsystem of 1267754.3 (emmamglass/PATHGENN), a genome-scale metabolic model of Corynebacterium urealyticum DSM 7111. It holds 7 reactions and 11 genes.
The model file names no subsystems; reactions are grouped by the subsystem or pathway that their identifiers have in BiGG, VMH, KEGG or MetaCyc, so a group may be only a fragment of its pathway.
Identifiers like cur:cu1545 are KEGG genes, often of other species, which seem to stand in for this genome's matching genes.

1. alkanesulfonate, reduced-FMN:oxygen oxidoreductase (rxn07204_c), EC 1.14.14.5
   Alkanesulfonate + O2 + FMNH2 <=> RCHO + H2O + FMN + Sulfite  (cytosol)
   Genes: cur:cu1545

2. Phosphoadenylyl-Sulfate Reductase (Thioredoxin) (rxn33736_c), EC 1.8.4.8
   3-phosphoadenylylsulfate + trdrd <=> Adenosine 3-5-bisphosphate + H+ + Sulfite + trdox  (cytosol)
   Genes: chm:B842_11760 or cua:CU7111_1682

3. thiosulfate:cyanide sulfurtranserase (rxn01416_c), EC 2.8.1.1
   HCN + H2S2O3 <=> Thiocyanate + H+ + Sulfite  (cytosol)
   Genes: cur:cu1802 or bri:FDF13_08965

4. Sulfite Reductase (Ferredoxin) (rxn32796_c), EC 1.8.7.1
   6 H+ + Sulfite + 6 Reducedferredoxin <=> 3 H2O + H2S + 6 Oxidizedferredoxin  (cytosol)
   Genes: cua:CU7111_1695

5. hydrogen-sulfide:flavocytochrome c oxidoreductase (rxn16341_c), EC 1.8.2.3
   2 Cytochrome c3+ + H2S <=> S + H+ + 2 Cytochrome c2+  (cytosol)
   Genes: mmt:Metme_2643

6. dimethyl sulfide:menaquinone oxidoreductase (rxn16343_c), EC 1.8.5.3
   Methyl sulfide + H2O + mql7 <=> DMSO + Menaquinol  (cytosol)
   Genes: cua:CU7111_0812 or cua:CU7111_0813 or cua:CU7111_0811

7. 3'-Phospho-5'-Adenylyl Sulfate 3'-Phosphohydrolase (rxn33222_c), EC 3.1.3.7
   H2O + 3-phosphoadenylylsulfate => Phosphate + APS  (cytosol)
   Genes: cur:cu1519

Genes: cur:cu1545, mmt:Metme_2643, cua:CU7111_0812, cua:CU7111_0813, cua:CU7111_0811, cur:cu1519, chm:B842_11760, cua:CU7111_1682, cur:cu1802, bri:FDF13_08965, cua:CU7111_1695